GCF_000011065.1-checkpoint (canc1993/cheshire-gapfilling): genome-scale metabolic model of an organism or community that the file does not name
File GCF_000011065.1-checkpoint.xml in the GitHub repository canc1993/cheshire-gapfilling.
Description: This model was built with CarveMe version 1.2.2

The model has 1789 reactions, 1254 metabolites and 872 genes. Metabolites by compartment: cytosol 848, periplasm 237, extracellular space 169.
The model file names no subsystems; reactions are grouped by the subsystem or pathway that their identifiers have in BiGG, VMH, KEGG or MetaCyc, so a group may be only a fragment of its pathway.

Subsystems (reactions, genes):
- Transport, Inner Membrane: 170, 76
- Exchange and demand reactions: 164, 0
- Glycerophospholipid metabolism: 142, 21
- Cofactor and Prosthetic Group Biosynthesis: 121, 104
- Cell Envelope Biosynthesis: 108, 57
- Alternate Carbon Metabolism: 100, 122
- Nucleotide Salvage Pathway: 98, 51
- Transport: 87, 82
- Transport, Outer Membrane Porin: 66, 2
- Lipopolysaccharide Biosynthesis / Recycling: 42, 22
- Inorganic Ion Transport and Metabolism: 42, 48
- Transport, extracellular: 30, 18
- Murein Recycling: 27, 8
- Arginine and proline metabolism: 26, 19
- Oxidative Phosphorylation: 26, 44
- Tyrosine, Tryptophan, and Phenylalanine Metabolism: 24, 31
- Purine and Pyrimidine Biosynthesis: 22, 28
- Glycolysis / Gluconeogenesis: 22, 37
- Transport, Outer Membrane: 20, 22
- Reactions with no subsystem: 19, 20
- Methionine Metabolism: 18, 16
- Folate Metabolism: 18, 18
- Membrane Lipid Metabolism: 15, 19
- Citric Acid Cycle: 15, 16
- Valine, leucine, and isoleucine metabolism: 14, 12
- Nitrogen metabolism: 14, 13
- Histidine metabolism: 14, 16
- Fatty acid synthesis: 14, 6
- Amino Acid Metabolism: 13, 8
- Threonine and Lysine Metabolism: 13, 15
- Pentose phosphate pathway: 13, 14
- Pyruvate metabolism: 12, 21
- Cysteine Metabolism: 12, 19
- Energy Metabolism: 12, 9
- Alanine and Aspartate Metabolism: 10, 18
- Glycine and Serine Metabolism: 10, 14
- Amino acids and related molecules: 10, 7
- Membrane Metabolism: 9, 0
- Murein Biosynthesis: 9, 7
- 4 hydroxyphenylacetate catabolism: 8, 3
- Glutamate metabolism: 8, 15
- Central Metabolism: 6, 9
- Nucleotides and nucleic acids: 5, 1
- Methylglyoxal Metabolism: 5, 7
- Vitamins and Cofactor Biosynthesis: 5, 3
- Fatty acid activation: 5, 4
- Fatty Acid Metabolism: 5, 0
- NAD Metabolism: 5, 4
- Nucleotide Metabolism: 4, 5
- TCA cycle: 4, 8
- Starch and sucrose metabolism: 4, 4
- Butanoate metabolism: 4, 4
- Xylan Metabolism: 4, 3
- Glyoxylate Metabolism: 4, 3
- Aromatic Acid Breakdown: 3, 4
- Fatty Acid Degradation: 3, 3
- Lipids: 3, 6
- Redox Metabolism: 3, 3
- Starch metabolism: 3, 3
- Respiratory chain: 3, 5
- Aromatic Compound degradation: 3, 0
- Pyrimidine metabolism: 3, 5
- Membrane bioenergetics: 3, 3
- Carbohydrates and related molecules: 3, 3
- Mannan Metabolism: 3, 1
- Valine, leucine and isoleucine degradation: 3, 5
- Propanoate metabolism: 2, 6
- Nucleotides: 2, 2
- Thiamine metabolism: 2, 0
- Tryptophan metabolism: 2, 2
- Purine metabolism: 2, 1
- Folate biosynthesis: 2, 3
- Riboflavin metabolism: 2, 2
- Fructose and mannose metabolism: 2, 3
- Galactose metabolism: 2, 1
- Glycine, serine and threonine metabolism: 2, 2
- Glucan Metabolism: 2, 3
- Nitrite metabolism: 2, 2
- Laminarine Metabolism: 2, 3
- Anaplerotic Reactions: 2, 2
- Biomass and maintenance functions: 2, 3
- Respiration: 2, 3
- Glycine, serine, alanine, and threonine metabolism: 2, 2
- Ubiquinone and other terpenoid-quinone biosynthesis: 1, 1
- Pentose and glucuronate interconversions: 1, 1
- Alternate Carbon, Butanediol Metabolism: 1, 2
- Purine metabolism (De novo): 1, 1
- IMP Biosynthesis: 1, 1
- Phenylalanine, tyrosine and tryptophan biosynthesis: 1, 2
- ATP-driven transport: 1, 1
- Alanine, aspartate and glutamate metabolism: 1, 1
- ROS Detoxification: 1, 1
- Alternate Carbon and Nitrogen source, Amines and Polyamines Metabolism: 1, 1
- Pyrimidine catabolism: 1, 1
- Methane metabolism: 1, 2
- Phosphate and sulfur: 1, 0
- Iron uptake and metabolism: 1, 2
- Photosynthesis: 1, 1
- Glycolysis: 1, 0
- One carbon pool by folate: 1, 3
- Putative Transporters: 1, 1
- Glycogen Metabolism: 1, 1
- Calvin cycle/Pentose phosphate pathway: 1, 1
- Glutathione metabolism: 1, 1
- Hydrogen production: 1, 2
- Tyrosine metabolism: 1, 1
- Fatty acid elongation: 1, 5
- Polyprenyl Metabolism: 1, 1
- Terpenoid backbone biosynthesis: 1, 1
- Inositol phosphate metabolism: 1, 1
- Oxidoreduction of electron transfer metabolites: 1, 1
- Nicotinate and nicotinamide metabolism: 1, 1
- Other Amino Acid Metabolism: 1, 0
- Nitrate Reduction Pathway: 1, 0
- ORN transport: 1, 1
- Vitamin B6 metabolism: 1, 1
- Pyridoxine Metabolism: 1, 1
- Raffinose Metabolism: 1, 2
- Alternate Carbon source: 1, 1
- Cofactor Metabolism: 1, 1
- Glycogen and sucrose metabolism: 1, 1
- Sulfur metabolism: 1, 1
- Lipopolysaccharide biosynthesis: 1, 1
- Cofactor and Prosthetic Group Metabolism: 1, 6
- Aminosugar metabolism: 1, 1

Biomass reaction Biomass reaction: 0.000215957 10-Formyltetrahydrofolate + 0.497466 L-Alanine + 0.000215957 S-Adenosyl-L-methionine + 0.286451 L-Arginine + 0.233442 L-Asparagine + 0.233442 L-Aspartate + 52.4155 ATP + 0.00504062 Calcium + 0.00504062 Chloride + 0.000557809 Coenzyme A + 9.68419e-05 Co2+ + 0.129292 CTP + 0.000686609 Cu2+ + 0.0886878 L-Cysteine + 0.0253397 DATP + 0.0261638 DCTP + 0.0261638 DGTP + 0.0253397 DTTP + 0.000215957 Flavin adenine dinucleotide oxidized + 0.00650293 Fe2+ + 0.00756142 Fe3+ + 0.254849 L-Glutamine + 0.254849 L-Glutamate + 0.59329 Glycine + 0.208303 GTP + 47.0666 H2O + 0.0917461 L-Histidine + 0.281354 L-Isoleucine + 0.189029 Potassium + 0.436303 L-Leucine + 0.332324 L-Lysine + 0.148832 L-Methionine + 0.00840103 Magnesium + 0.000215957 5,10-Methylenetetrahydrofolate + 0.000669178 Mn2+ + 9.68419e-05 Menaquinol 8 + 0.00177318 Nicotinamide adenine dinucleotide + 0.000432883 Nicotinamide adenine dinucleotide phosphate + 0.179414 L-Phenylalanine + 0.214074 L-Proline + 0.000215957 Pyridoxal 5'-phosphate + 0.000215957 Riboflavin + 0.208977 L-Serine + 0.004201 Sulfate + 0.000215957 5,6,7,8-Tetrahydrofolate + 0.000215957 Thiamine diphosphate + 0.245675 L-Threonine + 0.0550478 L-Tryptophan + 0.133541 L-Tyrosine + 0.0968419 Undecaprenyl-diphospho-N-acetylmuramoyl-(N-acetylglucosamine)-L-ala-D-glu-meso-2,6-diaminopimeloyl-D-ala-D-ala + 0.139553 UTP + 0.409798 L-Valine + 0.000330231 Zinc => 52.2462 ADP + 52.2462 H+ + 52.242 Phosphate + 0.749462 Diphosphate